Glutathione metabolism in Kluyvera intermedia NBRC 102594 ATCC 33110
Subsystem of AGORA2 Kluyvera intermedia NBRC 102594 ATCC 33110, a genome-scale metabolic model of Kluyvera intermedia NBRC 102594 ATCC 33110, version 2.01. It holds 8 reactions and 13 genes.
Reactions are grouped by the subsystem they have in other AGORA2 strains.

1. (5-Glutamyl)-peptide:amino-acid 5-glutamyltransferase, EC 2.3.2.2
   L-3-Cyanoalanine + L-glutamate + proton ⇌ gamma-Glutamyl-beta-cyanoalanine + Water  (cytoplasm)
   Genes: KIN01S_RS09180

2. (5-Glutamyl)-peptide:amino-acid 5-glutamyltransferase, EC 2.3.2.2
   L-3-Cyanoalanine + L-glutamate + 2 proton → gamma-Glutamyl-3-aminopropiononitrile + Carbon dioxide + Water  (cytoplasm)
   Genes: KIN01S_RS09180

3. Alanyl Aminopeptidase (Cys-Gly), EC 3.4.11.1, 3.4.11.2, 3.4.11.23, 3.4.13.-, 3.4.13.18
   L-cysteinylglycine + Water → L-cysteine + Glycine  (cytoplasm)
   Genes: KIN01S_RS01025 or KIN01S_RS06030 or KIN01S_RS15595 or KIN01S_RS14725 or KIN01S_RS13995 or KIN01S_RS07550 or KIN01S_RS06210 or KIN01S_RS07550 or KIN01S_RS10305

4. Gamma-Glutamylcysteine Synthetase, EC 6.3.2.2
   ATP + L-cysteine + L-glutamate → ADP + gamma-L-Glutamyl-L-cysteine + proton + hydrogenphosphate  (cytoplasm)
   Genes: KIN01S_RS20015

5. Glutathione Synthetase, EC 6.3.2.3
   ATP + gamma-L-Glutamyl-L-cysteine + Glycine → ADP + Reduced glutathione + proton + hydrogenphosphate  (cytoplasm)
   Genes: KIN01S_RS02330

6. Glutathione Peroxidase, EC 1.11.1.9
   2 Reduced glutathione + Hydrogen peroxide → Oxidized glutathione + 2 Water  (cytoplasm)
   Genes: KIN01S_RS18870

7. glutathione disulfide reductase, EC 1.8.1.7
   2 Reduced glutathione + Nicotinamide adenine dinucleotide phosphate ⇌ Oxidized glutathione + proton + Nicotinamide adenine dinucleotide phosphate - reduced  (cytoplasm)
   Genes: KIN01S_RS18530

8. Gamma-glutamyltransferase, EC 2.3.2.2
   L-cysteinylglycine + L-glutamate → Reduced glutathione + Water  (cytoplasm)
   Genes: KIN01S_RS09180

Genes: KIN01S_RS09180, KIN01S_RS01025, KIN01S_RS06030, KIN01S_RS15595, KIN01S_RS14725, KIN01S_RS13995, KIN01S_RS07550, KIN01S_RS06210, KIN01S_RS10305, KIN01S_RS20015, KIN01S_RS18870, KIN01S_RS18530, KIN01S_RS02330